One subsystem of The Consensus Genome-Scale Metabolic Model of Yeast (hongzhonglu/digital_cell_course), a genome-scale metabolic model of Saccharomyces cerevisiae S288C: 10 reactions and 10 genes.

1. mannose-1-phosphate guanylyltransferase, EC 2.7.7.13
   D-mannose 1-phosphate + GTP + H+ -> diphosphate + GDP-alpha-D-mannose  (cytoplasm)
   Genes: PSA1 [YDL055C]

2. phosphomannomutase, EC 5.4.2.8
   D-mannose 1-phosphate <-> D-mannose 6-phosphate  (cytoplasm)
   Genes: SEC53 [YFL045C]

3. mannose-6-phosphate isomerase, EC 5.3.1.8
   D-mannose 6-phosphate <-> D-fructose 6-phosphate  (cytoplasm)
   Genes: PMI40 [YER003C]
   Note: alternative MetaNetX ID MNXR124423 (PR #220)

4. 6-phosphofructo-2-kinase, EC 2.7.1.105
   ATP + D-fructose 6-phosphate -> ADP + beta-D-fructose 2,6-bisphosphate + H+  (cytoplasm)
   Genes: PFK26 [YIL107C] or PFK27 [YOL136C]

5. fructose-2,6-bisphosphate 2-phosphatase, EC 3.1.3.46
   beta-D-fructose 2,6-bisphosphate + H2O -> D-fructose 6-phosphate + phosphate  (cytoplasm)
   Genes: YLR345W or FBP26 [YJL155C]

6. fructose-1-phosphate kinase
   ATP + D-fructose 1-phosphate -> ADP + D-fructose 1,6-bisphosphate + H+  (cytoplasm)

7. 2-O-(6-phospho-alpha-D-mannosyl)-D-glycerate 6-phosphomannohydrolase, EC 3.2.1.24
   H2O + 2-O-(6-phospho-alpha-D-mannosyl)-D-glycerate -> D-mannose 6-phosphate + D-Glycerate  (vacuole)
   Genes: AMS1 [YGL156W]
   Note: added after new annotation (PR #142) | KEGG ID curated (PR #220)

8. Alpha-mannosidase (EC 3.2.1.24) (Alpha-D-mannoside mannohydrolase)
   H2O + alpha-D-mannoside -> alpha-D-mannopyranose + non glycosylated sugar acceptor  (vacuole)
   Genes: AMS1 [YGL156W]
   Note: added after new annotation (PR #142)

9. ATP:D-fructose-6-phosphate 2-phosphotransferase, EC 2.7.1.105, 3.1.3.46
   ATP + beta-D-Fructose 6-phosphate -> ADP + beta-D-fructose 2,6-bisphosphate + H+  (cytoplasm)
   Genes: YLR345W
   Note: added after new annotation (PR #142)

10. D-glyceraldehyde kinase, EC 2.7.1.28
   ATP + D-glyceraldehyde -> ADP + glyceraldehyde 3-phosphate + H+  (cytoplasm)
   Genes: DAK1 [YML070W] or DAK2 [YFL053W]
   Note: New rxns from databases curation (PR #304)

Genes: PFK26, PFK27, YLR345W, FBP26, PSA1, PMI40, SEC53, AMS1, DAK1, DAK2

Subsystem: Fructose and mannose metabolism